Unassigned in Escherichia coli str. K-12 substr. MG1655
Subsystem of test_model (matthiaskoenig/cy2fluxviz), a genome-scale metabolic model of Escherichia coli str. K-12 substr. MG1655. It holds 25 reactions and 32 genes.

- trans-Aconitate ⇌ cis-Aconitate in the cytoplasm. aconitate isomerase (spontaneous) (EC 5.3.3.7), spontaneous (no gene).
- trans-Aconitate + S-Adenosyl-L-methionine → E-3-carboxy-2-pentenedioate 6-methyl ester + S-Adenosyl-L-homocysteine in the cytoplasm. Trans-aconitate methyltransferase (EC 2.1.1.144), encoded by tam.
- applipoprotein + phosphatidylethanolamine (dihexadecanoyl, n-C16:0) → 2-Acyl-sn-glycero-3-phosphoethanolamine (n-C16:0) + lipoprotein in the periplasm. apolipoprotein N-acyltransferase (phosphatidylethanolamine, periplasm), encoded by (lpp) and (lnt).
- applipoprotein + Phosphatidylglycerol (dihexadecanoyl, n-C16:0) → 2-Acyl-sn-glycero-3-phosphoglycerol (n-C16:0) + lipoprotein in the periplasm. apolipoprotein N-acyltransferase (phosphatidylglycerol, periplasm), encoded by (lpp) and (lnt).
- H2O + Nicotinamide adenine dinucleotide + Betaine aldehyde → 2 H+ + Nicotinamide adenine dinucleotide - reduced + Glycine betaine in the cytoplasm. betaine-aldehyde dehydrogenase (EC 1.2.1.8), encoded by betB.
- H2O + Nicotinamide adenine dinucleotide phosphate + Betaine aldehyde → 2 H+ + Nicotinamide adenine dinucleotide phosphate - reduced + Glycine betaine in the cytoplasm. betaine-aldehyde dehydrogenase (EC 1.2.1.8), encoded by betB.
- 2 Hydrogen peroxide → 2 H2O + O2 in the cytoplasm. catalase (EC 1.11.1.21, 1.11.1.6), encoded by (katE) or (katG). Closed in the default model.
- ATP + CO2 + Ammonium ⇌ ADP + 2 H+ + Carbamoyl phosphate in the cytoplasm. Carbamate kinase (EC 2.7.2.2), encoded by (ybcF) or (yqeA) or (yahI).
- Hydrogen cyanide + Thiosulfate → H+ + Sulfite + Thiocyanate in the cytoplasm. Cyanide sulfurtransferase (EC 2.8.1.1), encoded by glpE.
- Ubiquinone-8 [cytoplasm] + periplasmic protein disulfide isomerase I (reduced) [periplasm] → Ubiquinol-8 [cytoplasm] + periplasmic protein disulfide isomerase I (oxidized) [periplasm]. DsbA protein reoxidation reaction (aerobic), encoded by (dsbA) and (dsbB).
- Menaquinone 8 [cytoplasm] + periplasmic protein disulfide isomerase I (reduced) [periplasm] → Menaquinol 8 [cytoplasm] + periplasmic protein disulfide isomerase I (oxidized) [periplasm]. DsbA protein reoxidation reaction (anaerobic), encoded by (dsbA) and (dsbB).
- protein disulfide isomerase II (oxidized) + 2 Reduced glutathione → protein disulfide isomerase II (reduced) + Oxidized glutathione in the periplasm. DsbC:glutathione thiotransferase, encoded by dsbC.
- fused thiol:disulfide interchange protein (oxidized) + Reduced thioredoxin → fused thiol:disulfide interchange protein (reduced) + Oxidized thioredoxin in the cytoplasm. DsbD reductase, encoded by (trxA) and (dsbD) or (dsbD) and (trxC).
- 2 Reduced glutathione + periplasmic disulfide isomerase/thiol-disulphide oxidase (oxidized) → Oxidized glutathione + periplasmic disulfide isomerase/thiol-disulphide oxidase (reduced) in the periplasm. DsbG:glutathione thiotransferase, encoded by dsbG.
- H+ + Nicotinamide adenine dinucleotide phosphate - reduced + flavodoxin (oxidized) → Nicotinamide adenine dinucleotide phosphate + flavodoxin (reduced) in the cytoplasm. flavodoxin reductase (NADPH) (EC 1.19.1.1, 1.19.1.), encoded by (fpr) and (fldA) or (fpr) and (fldB).
- 2 Reduced glutathione + glutaredoxin (oxidized) → Oxidized glutathione + glutaredoxin (reduced) in the cytoplasm. glutaredoxin reductase (EC 1.8.4.2), encoded by (grxB) or (grxC) or (grxA) or (grxD).
- H2O + CO2 ⇌ H+ + Bicarbonate in the cytoplasm. HCO3 equilibration reaction (EC 4.2.1.1), encoded by (can) or (cynT).
- Phosphate + Oxalureate → Carbamoyl phosphate + Oxamate in the cytoplasm. oxamate transcarbamoylase (EC 2.1.3.5), no gene assigned.
- H2O + Phosphonate → Phosphate + H2 in the periplasm. Phosphonate hydrogenase (periplasm), encoded by phoA.
- ATP + H2O + Selenide → Phosphate + AMP + Selenophosphate in the cytoplasm. Selenophosphate synthase (EC 2.7.9.3), encoded by selD.
- 2 H+ + 2 Superoxide anion → O2 + Hydrogen peroxide in the cytoplasm. superoxide dismutase (EC 1.15.1.1), encoded by (sodA) or (sodB). Closed in the default model.
- 2 H+ + 2 Superoxide anion → O2 + Hydrogen peroxide in the periplasm. superoxide dismutase (EC 1.15.1.1), encoded by sodC. Closed in the default model.
- Hydrogen peroxide + Reduced thioredoxin → 2 H2O + Oxidized thioredoxin in the cytoplasm. hydrogen peroxide reductase (thioredoxin) (EC 1.11.1.15, 1.11.1.16), encoded by (trxC) and (bcp) or (trxA) and (bcp).
- 2 H2O + O2 + Urate → CO2 + Hydrogen peroxide + Allantoin in the cytoplasm. uricase (EC 1.7.3.3), no gene assigned.
- ATP + H2O → ADP + H+ + Phosphate in the cytoplasm. ATP maintenance requirement (EC 3.6.1.15, 3.6.1.3, 3.6.1.5), no gene assigned.